A KEGG organism pathway
Organism: Leucobacter coleopterorum (Prokaryotes > Bacteria > Actinomycetota > Leucobacter)
Derived from the reference map by orthology, which does not show that the pathway is active here.
Only part of this genome's gene assignments is listed here.

Reaction sequence 1 (genes listed for only part of it)
1) Pyruvate <=> (S)-2-Acetolactate. (S)-2-Acetolactate + CO2 <=> 2 Pyruvate (R00226, EC 2.2.1.6). Catalysed by acetolactate synthase I/III small subunit: ilvN (G7066_09920).
2) (S)-2-Acetolactate <=> 3-Hydroxy-3-methyl-2-oxobutanoic acid (R05071, EC 1.1.1.86). Catalysed by ketol-acid reductoisomerase: ilvC (G7066_09915).
3) 3-Hydroxy-3-methyl-2-oxobutanoic acid <=> (R)-2,3-Dihydroxy-3-methylbutanoate. (R)-2,3-Dihydroxy-3-methylbutanoate + NADP+ <=> 3-Hydroxy-3-methyl-2-oxobutanoic acid + NADPH + H+ (R04440, EC 1.1.1.86). Catalysed by ketol-acid reductoisomerase: ilvC.
  Alternative to steps 2-3: (S)-2-Acetolactate => (R)-2,3-Dihydroxy-3-methylbutanoate. (R)-2,3-Dihydroxy-3-methylbutanoate + NADP+ <=> (S)-2-Acetolactate + NADPH + H+ (R04439, EC 1.1.1.86). Catalysed by ketol-acid reductoisomerase: ilvC.
4) (R)-2,3-Dihydroxy-3-methylbutanoate <=> 3-Methyl-2-oxobutanoic acid. Reaction R04441.
5) 3-Methyl-2-oxobutanoic acid <=> L-Valine. L-Valine + 2-Oxoglutarate <=> 3-Methyl-2-oxobutanoic acid + L-Glutamate (R01214, EC 2.6.1.42). Catalysed by branched-chain amino acid aminotransferase: G7066_05830.
6) New starting compound: 2-Oxobutanoate <=> (S)-2-Aceto-2-hydroxybutanoate. Pyruvate + 2-Oxobutanoate <=> (S)-2-Aceto-2-hydroxybutanoate + CO2 (R08648, EC 2.2.1.6). Catalysed by acetolactate synthase I/III small subunit: ilvN.
7) (S)-2-Aceto-2-hydroxybutanoate <=> (R)-3-Hydroxy-3-methyl-2-oxopentanoate (R05069, EC 1.1.1.86). Catalysed by ketol-acid reductoisomerase: ilvC.
8) (R)-3-Hydroxy-3-methyl-2-oxopentanoate <=> (R)-2,3-Dihydroxy-3-methylpentanoate. (R)-2,3-Dihydroxy-3-methylpentanoate + NADP+ <=> (R)-3-Hydroxy-3-methyl-2-oxopentanoate + NADPH + H+ (R05068, EC 1.1.1.86). Catalysed by ketol-acid reductoisomerase: ilvC.
9) (R)-2,3-Dihydroxy-3-methylpentanoate <=> (S)-3-Methyl-2-oxopentanoic acid. Reaction R05070.
10) (S)-3-Methyl-2-oxopentanoic acid <=> L-Isoleucine. L-Isoleucine + 2-Oxoglutarate <=> (S)-3-Methyl-2-oxopentanoic acid + L-Glutamate (R02199, EC 2.6.1.42). Catalysed by branched-chain amino acid aminotransferase: G7066_05830.

Reaction sequence 2 (genes listed for only part of it)
1) Ammonia <=> L-Glutamine. ATP + L-Glutamate + Ammonia <=> ADP + Orthophosphate + L-Glutamine (R00253, EC 6.3.1.2). Catalysed by glutamine synthetase: glnA (G7066_07420).
2) L-Glutamine <=> Carbamoyl phosphate. 2 ATP + L-Glutamine + HCO3- + H2O <=> 2 ADP + Orthophosphate + L-Glutamate + Carbamoyl phosphate (R00575, EC 6.3.5.5). Catalysed by carbamoyl-phosphate synthase small subunit: carA (G7066_07630).
3) Carbamoyl phosphate <=> L-Citrulline. Reaction R01398.
4) L-Citrulline <=> N-(L-Arginino)succinate. ATP + L-Citrulline + L-Aspartate <=> AMP + Diphosphate + N-(L-Arginino)succinate (R01954, EC 6.3.4.5). Catalysed by argininosuccinate synthase: argG (G7066_09335).
5) N-(L-Arginino)succinate <=> L-Arginine. N-(L-Arginino)succinate <=> Fumarate + L-Arginine (R01086, EC 4.3.2.1). Catalysed by argininosuccinate lyase: argH (G7066_04100).
6) L-Arginine <=> CO2 + Ammonia. Reaction R13308.

Further reactions
  OPC8-CoA <=> trans-2-Enoyl-OPC8-CoA. OPC8-CoA + FAD <=> trans-2-Enoyl-OPC8-CoA + FADH2 (R07888, EC 1.3.3.6). Catalysed by acyl-CoA oxidase: G7066_12555.
  3-Oxo-OPC8-CoA <=> OPC6-CoA. OPC6-CoA + Acetyl-CoA <=> CoA + 3-Oxo-OPC8-CoA (R07891, EC 2.3.1.16). Catalysed by acetyl-CoA acyltransferase: G7066_07305.
  OPC6-CoA <=> trans-2-Enoyl-OPC6-CoA. OPC6-CoA + FAD <=> trans-2-Enoyl-OPC6-CoA + FADH2 (R07892, EC 1.3.3.6). Catalysed by acyl-CoA oxidase: G7066_12555.
  3-Oxo-OPC6-CoA <=> OPC4-CoA. OPC4-CoA + Acetyl-CoA <=> CoA + 3-Oxo-OPC6-CoA (R07895, EC 2.3.1.16). Catalysed by acetyl-CoA acyltransferase: G7066_07305.
  OPC4-CoA <=> trans-2-Enoyl-OPC4-CoA. OPC4-CoA + FAD <=> trans-2-Enoyl-OPC4-CoA + FADH2 (R07896, EC 1.3.3.6). Catalysed by acyl-CoA oxidase: G7066_12555.
  3-Oxo-OPC4-CoA <=> (+)-7-Isojasmonic acid CoA. (+)-7-Isojasmonic acid CoA + Acetyl-CoA <=> CoA + 3-Oxo-OPC4-CoA (R07899, EC 2.3.1.16). Catalysed by acetyl-CoA acyltransferase: G7066_07305.
  Acetyl-CoA <=> Acetoacetyl-CoA. 2 Acetyl-CoA <=> CoA + Acetoacetyl-CoA (R00238, EC 2.3.1.16, 2.3.1.9). Catalysed by acetyl-CoA C-acetyltransferase: G7066_01835; acetyl-CoA acyltransferase: G7066_07305.
  Chorismate <=> Isochorismate (R01717, EC 5.4.4.2). Catalysed by menaquinone-specific isochorismate synthase: G7066_01640.
  Isochorismate <=> 2-Succinyl-5-enolpyruvyl-6-hydroxy-3-cyclohexene-1-carboxylate. Isochorismate + 2-Oxoglutarate <=> 2-Succinyl-5-enolpyruvyl-6-hydroxy-3-cyclohexene-1-carboxylate + CO2 (R08165, EC 2.2.1.9). Catalysed by 2-succinyl-5-enolpyruvyl-6-hydroxy-3-cyclohexene-1-carboxylate synthase: menD (G7066_01585).
  2-Succinylbenzoyl-CoA <=> 1,4-Dihydroxy-2-naphthoyl-CoA. 2-Succinylbenzoyl-CoA <=> 1,4-Dihydroxy-2-naphthoyl-CoA + H2O (R07263, EC 4.1.3.36). Catalysed by naphthoate synthase: G7066_01550.
  Phosphoribosyl-AMP <=> 5-(5-Phospho-D-ribosylaminoformimino)-1-(5-phosphoribosyl)-imidazole-4-carboxamide. Phosphoribosyl-AMP + H2O <=> 5-(5-Phospho-D-ribosylaminoformimino)-1-(5-phosphoribosyl)-imidazole-4-carboxamide (R04037, EC 3.5.4.19). Catalysed by phosphoribosyl-AMP cyclohydrolase: hisI (G7066_06285).
  5-(5-Phospho-D-ribosylaminoformimino)-1-(5-phosphoribosyl)-imidazole-4-carboxamide <=> N-(5'-Phospho-D-1'-ribulosylformimino)-5-amino-1-(5''-phospho-D-ribosyl)-4-imidazolecarboxamide (R04640, EC 5.3.1.16). Catalysed by phosphoribosyl isomerase A: priA (G7066_09685).
  N-(5'-Phospho-D-1'-ribulosylformimino)-5-amino-1-(5''-phospho-D-ribosyl)-4-imidazolecarboxamide <=> D-erythro-1-(Imidazol-4-yl)glycerol 3-phosphate. N-(5'-Phospho-D-1'-ribulosylformimino)-5-amino-1-(5''-phospho-D-ribosyl)-4-imidazolecarboxamide + L-Glutamine <=> D-erythro-1-(Imidazol-4-yl)glycerol 3-phosphate + 1-(5'-Phosphoribosyl)-5-amino-4-imidazolecarboxamide + L-Glutamate (R04558, EC 4.3.2.10). Catalysed by imidazole glycerol-phosphate synthase subunit HisH: hisH (G7066_09690).
  D-erythro-1-(Imidazol-4-yl)glycerol 3-phosphate <=> 3-(Imidazol-4-yl)-2-oxopropyl phosphate. D-erythro-1-(Imidazol-4-yl)glycerol 3-phosphate <=> 3-(Imidazol-4-yl)-2-oxopropyl phosphate + H2O (R03457, EC 4.2.1.19). Catalysed by imidazoleglycerol-phosphate dehydratase: hisB (G7066_09695).
  L-Histidinol phosphate <=> L-Histidinol. L-Histidinol phosphate + H2O <=> L-Histidinol + Orthophosphate (R03013, EC 3.1.3.15). Catalysed by histidinol-phosphatase: G7066_09975.
  L-Histidinol <=> L-Histidinal. L-Histidinol + NAD+ <=> L-Histidinal + NADH + H+ (R03012, EC 1.1.1.23). Catalysed by histidinol dehydrogenase: hisD (G7066_06755).
  L-Histidinal <=> L-Histidine. L-Histidinal + H2O + NAD+ <=> L-Histidine + NADH + H+ (R01163, EC 1.1.1.23). Catalysed by histidinol dehydrogenase: hisD.
  5-Aminolevulinate <=> Porphobilinogen. 2 5-Aminolevulinate <=> Porphobilinogen + 2 H2O (R00036, EC 4.2.1.24). Catalysed by porphobilinogen synthase: hemB (G7066_00400).
  Porphobilinogen <=> Hydroxymethylbilane. 4 Porphobilinogen + H2O <=> Hydroxymethylbilane + 4 Ammonia (R00084, EC 2.5.1.61). Catalysed by hydroxymethylbilane synthase: hemC (G7066_00390).
  Glycine <=> Ammonia. Glycine + Tetrahydrofolate + NAD+ <=> 5,10-Methylenetetrahydrofolate + Ammonia + CO2 + NADH + H+ (R01221, EC 1.4.1.27). Catalysed by dihydrolipoyl dehydrogenase: lpdA (G7066_07385).
  GTP <=> 2,5-Diamino-6-(5-phospho-D-ribosylamino)pyrimidin-4(3H)-one. GTP + 4 H2O <=> Formate + 2,5-Diamino-6-(5-phospho-D-ribosylamino)pyrimidin-4(3H)-one + 2 Orthophosphate (R00425, EC 3.5.4.25). Catalysed by 3,4-dihydroxy 2-butanone 4-phosphate synthase / GTP cyclohydrolase II: ribB (G7066_14140).
  2,5-Diamino-6-(5-phospho-D-ribosylamino)pyrimidin-4(3H)-one <=> 5-Amino-6-(5'-phosphoribosylamino)uracil. 2,5-Diamino-6-(5-phospho-D-ribosylamino)pyrimidin-4(3H)-one + H2O <=> 5-Amino-6-(5'-phosphoribosylamino)uracil + Ammonia (R03459, EC 3.5.4.26). Catalysed by diaminohydroxyphosphoribosylaminopyrimidine deaminase / 5-amino-6-(5-phosphoribosylamino)uracil reductase: ribD (G7066_14130).
  5-Amino-6-(5'-phosphoribosylamino)uracil <=> 5-Amino-6-(5'-phospho-D-ribitylamino)uracil. 5-Amino-6-(5'-phospho-D-ribitylamino)uracil + NADP+ <=> 5-Amino-6-(5'-phosphoribosylamino)uracil + NADPH + H+ (R03458, EC 1.1.1.193). Catalysed by diaminohydroxyphosphoribosylaminopyrimidine deaminase / 5-amino-6-(5-phosphoribosylamino)uracil reductase: ribD.
  D-Ribulose 5-phosphate <=> L-3,4-Dihydroxybutan-2-one 4-phosphate. D-Ribulose 5-phosphate <=> L-3,4-Dihydroxybutan-2-one 4-phosphate + Formate (R07281, EC 4.1.99.12). Catalysed by 3,4-dihydroxy 2-butanone 4-phosphate synthase / GTP cyclohydrolase II: ribB.
  Demethylmenaquinol <=> Menaquinol. Demethylmenaquinol + S-Adenosyl-L-methionine <=> Menaquinol + S-Adenosyl-L-homocysteine (R09736, EC 2.1.1.163). Catalysed by demethylmenaquinone methyltransferase / 2-methoxy-6-polyprenyl-1,4-benzoquinol methylase: ubiE (G7066_02485).
  2-Methoxy-6-all-trans-polyprenyl-1,4-benzoquinol <=> 5-Methoxy-2-methyl-3-(all-trans-polyprenyl)benzene-1,4-diol. S-Adenosyl-L-methionine + 2-Methoxy-6-all-trans-polyprenyl-1,4-benzoquinol <=> S-Adenosyl-L-homocysteine + 5-Methoxy-2-methyl-3-(all-trans-polyprenyl)benzene-1,4-diol (R09737, EC 2.1.1.201). Catalysed by demethylmenaquinone methyltransferase / 2-methoxy-6-polyprenyl-1,4-benzoquinol methylase: ubiE.
  D-Fructose 6-phosphate <=> D-Mannose 6-phosphate. D-Mannose 6-phosphate <=> D-Fructose 6-phosphate (R00772, EC 5.3.1.8). Catalysed by mannose-6-phosphate isomerase: manA (G7066_13130).
  D-Glyceraldehyde 3-phosphate + Pyruvate <=> 1-Deoxy-D-xylulose 5-phosphate. Pyruvate + D-Glyceraldehyde 3-phosphate <=> 1-Deoxy-D-xylulose 5-phosphate + CO2 (R05636, EC 2.2.1.7). Catalysed by 1-deoxy-D-xylulose-5-phosphate synthase: dxs (G7066_07315).
  2-C-Methyl-D-erythritol 4-phosphate <=> 4-(Cytidine 5'-diphospho)-2-C-methyl-D-erythritol. 2-C-Methyl-D-erythritol 4-phosphate + CTP <=> 4-(Cytidine 5'-diphospho)-2-C-methyl-D-erythritol + Diphosphate (R05633, EC 2.7.7.60). Catalysed by 2-C-methyl-D-erythritol 4-phosphate cytidylyltransferase: ispD (G7066_03700).
  Anthranilate <=> Anthraniloyl-CoA. ATP + Anthranilate + CoA <=> AMP + Diphosphate + Anthraniloyl-CoA (R00982, EC 6.2.1.32). Catalysed by 2-aminobenzoate-CoA ligase: G7066_03625.
  Indoleglycerol phosphate <=> Indole. Indoleglycerol phosphate <=> Indole + D-Glyceraldehyde 3-phosphate (R02340, EC 4.2.1.20). Catalysed by tryptophan synthase alpha chain: G7066_06315; tryptophan synthase beta chain: trpB (G7066_06235), trpB (G7066_06310).
  Phosphoenolpyruvate + D-Erythrose 4-phosphate <=> 2-Dehydro-3-deoxy-D-arabino-heptonate 7-phosphate. Phosphoenolpyruvate + D-Erythrose 4-phosphate + H2O <=> 2-Dehydro-3-deoxy-D-arabino-heptonate 7-phosphate + Orthophosphate (R01826, EC 2.5.1.54). Catalysed by 3-deoxy-7-phosphoheptulonate synthase: G7066_06025.
  2-Dehydro-3-deoxy-D-arabino-heptonate 7-phosphate <=> 3-Dehydroquinate. 2-Dehydro-3-deoxy-D-arabino-heptonate 7-phosphate <=> 3-Dehydroquinate + Orthophosphate (R03083, EC 4.2.3.4). Catalysed by 3-dehydroquinate synthase: G7066_07700.
  3-Dehydroquinate <=> 3-Dehydroshikimate. 3-Dehydroquinate <=> 3-Dehydroshikimate + H2O (R03084, EC 4.2.1.10). Catalysed by 3-dehydroquinate dehydratase II: aroQ (G7066_11625).
  Citrate <=> cis-Aconitate. Citrate <=> cis-Aconitate + H2O (R01325, EC 4.2.1.3). Catalysed by aconitate hydratase A / 2-methylisocitrate dehydratase: acnA (G7066_07320).
  cis-Aconitate <=> Isocitrate. Isocitrate <=> cis-Aconitate + H2O (R01900, EC 4.2.1.3). Catalysed by aconitate hydratase A / 2-methylisocitrate dehydratase: acnA.
  (S)-Malate <=> Glyoxylate. (S)-Malate + CoA <=> Acetyl-CoA + H2O + Glyoxylate (R00472, EC 2.3.3.9). Catalysed by malate synthase: aceB (G7066_05975).
  N-(5-Phospho-D-ribosyl)anthranilate <=> 1-(2-Carboxyphenylamino)-1-deoxy-D-ribulose 5-phosphate (R03509, EC 5.3.1.24). Catalysed by phosphoribosyl isomerase A: priA.
  Indoleglycerol phosphate <=> L-Tryptophan. L-Serine + Indoleglycerol phosphate <=> L-Tryptophan + D-Glyceraldehyde 3-phosphate + H2O (R02722, EC 4.2.1.20). Catalysed by tryptophan synthase alpha chain: G7066_06315; tryptophan synthase beta chain: trpB.
  3-Methyl-2-oxobutanoic acid <=> 2-Dehydropantoate. 5,10-Methylenetetrahydrofolate + 3-Methyl-2-oxobutanoic acid + H2O <=> Tetrahydrofolate + 2-Dehydropantoate (R01226, EC 2.1.2.11). Catalysed by 3-methyl-2-oxobutanoate hydroxymethyltransferase: panB (G7066_03090).
  L-Aspartate <=> beta-Alanine. L-Aspartate <=> beta-Alanine + CO2 (R00489, EC 4.1.1.15). Catalysed by glutamate decarboxylase: G7066_06260.
  D-Glucose 1-phosphate <=> dTDP-glucose. dTTP + D-Glucose 1-phosphate <=> Diphosphate + dTDP-glucose (R02328, EC 2.7.7.24). Catalysed by glucose-1-phosphate thymidylyltransferase: rfbA (G7066_13270).
  Phenylpyruvate <=> L-Phenylalanine. L-Phenylalanine + 2-Oxoglutarate <=> Phenylpyruvate + L-Glutamate (R00694, EC 2.6.1.1). Catalysed by aspartate aminotransferase: G7066_13710.
  alpha-Isopropylmalate <=> 2-Isopropylmaleate. alpha-Isopropylmalate <=> 2-Isopropylmaleate + H2O (R03968, EC 4.2.1.33). Catalysed by 3-isopropylmalate/(R)-2-methylmalate dehydratase small subunit: leuD (G7066_08320).
  (2R,3S)-3-Isopropylmalate <=> 2-Isopropylmaleate. (2R,3S)-3-Isopropylmalate <=> 2-Isopropylmaleate + H2O (R04001, EC 4.2.1.33). Catalysed by 3-isopropylmalate/(R)-2-methylmalate dehydratase small subunit: leuD.
  Acetate <=> Acetyl-CoA. ATP + Acetate + CoA <=> AMP + Diphosphate + Acetyl-CoA (R00235, EC 6.2.1.1). Catalysed by acetyl-CoA synthetase: acs (G7066_03530).
  Propanoyl-CoA + Acetyl-CoA <=> 2-Methylacetoacetyl-CoA. Propanoyl-CoA + Acetyl-CoA <=> CoA + 2-Methylacetoacetyl-CoA (R00927, EC 2.3.1.16). Catalysed by acetyl-CoA acyltransferase: G7066_07305.
  Malonyl-CoA <=> Dodecanoyl-[acyl-carrier protein]. Malonyl-CoA + Acetyl-CoA <=> Dodecanoyl-[acyl-carrier protein] (R11671). Catalysed by 3-oxoacyl-[acyl-carrier protein] reductase: G7066_02250, G7066_02255, G7066_06915.
  L-Aspartate <=> Oxaloacetate. L-Aspartate + 2-Oxoglutarate <=> Oxaloacetate + L-Glutamate (R00355, EC 2.6.1.1). Catalysed by aspartate aminotransferase: G7066_13710.
  Pyruvate <=> Phosphoenolpyruvate. ATP + Pyruvate <=> ADP + Phosphoenolpyruvate (R00200, EC 2.7.1.40). Catalysed by pyruvate kinase: pyk (G7066_06325).
  Pyruvate <=> Acetyl-CoA. Pyruvate + CoA + NAD+ <=> Acetyl-CoA + CO2 + NADH + H+ (R00209, EC 1.2.1.104). Catalysed by dihydrolipoyl dehydrogenase: lpdA; pyruvate dehydrogenase E2 component (dihydrolipoyllysine-residue acetyltransferase): sucB (G7066_07390).
  Sinapyl alcohol <=> Syringyl lignin (R03919, EC 1.11.1.21). Catalysed by catalase-peroxidase: katG (G7066_00460).
  L-Tyrosine <=> 3-(4-Hydroxyphenyl)pyruvate. L-Tyrosine + 2-Oxoglutarate <=> 3-(4-Hydroxyphenyl)pyruvate + L-Glutamate (R00734, EC 2.6.1.1). Catalysed by aspartate aminotransferase: G7066_13710.
  Coniferyl alcohol <=> Guaiacyl lignin (R02596, EC 1.11.1.21). Catalysed by catalase-peroxidase: katG.
  4-Coumaryl alcohol <=> p-Hydroxyphenyl lignin (R04007, EC 1.11.1.21). Catalysed by catalase-peroxidase: katG.
  Isopentenyl diphosphate + Geranyl diphosphate <=> 2-cis,6-trans-Farnesyl diphosphate. Geranyl diphosphate + Isopentenyl diphosphate <=> 2-cis,6-trans-Farnesyl diphosphate + Diphosphate (R08528, EC 2.5.1.68). Catalysed by short-chain Z-isoprenyl diphosphate synthase: G7066_04000.
  Dimethylallyl diphosphate <=> tRNA containing 6-isopentenyladenosine. Dimethylallyl diphosphate + tRNA adenine <=> Diphosphate + tRNA containing 6-isopentenyladenosine (R01122, EC 2.5.1.75). Catalysed by tRNA dimethylallyltransferase: miaA (G7066_09770).
  2-Oxoglutarate <=> Succinyl-CoA. 2-Oxoglutarate + CoA + NAD+ <=> Succinyl-CoA + CO2 + NADH + H+ (R08549, EC 1.2.1.105). Catalysed by dihydrolipoyl dehydrogenase: lpdA.
  L-Glutamate <=> L-Glutamyl 5-phosphate. ATP + L-Glutamate <=> ADP + L-Glutamyl 5-phosphate (R00239, EC 2.7.2.11). Catalysed by glutamate 5-kinase: proB (G7066_06405).
  L-Serine <=> O-Phospho-L-serine. O-Phospho-L-serine + H2O <=> L-Serine + Orthophosphate (R00582, EC 3.1.3.3). Catalysed by phosphoserine phosphatase: serB (G7066_06905).
  2-Oxo-5-methylthiopentanoic acid <=> Homomethionine. 2-Oxo-5-methylthiopentanoic acid + L-Amino acid <=> Homomethionine + 2-Oxo acid (R08622, EC 2.6.1.-). Catalysed by branched-chain amino acid aminotransferase: G7066_05830.
  L-Homocysteine <=> L-Methionine. 5-Methyltetrahydropteroyltri-L-glutamate + L-Homocysteine <=> Tetrahydropteroyltri-L-glutamate + L-Methionine (R04405, EC 2.1.1.14). Catalysed by 5-methyltetrahydropteroyltriglutamate--homocysteine methyltransferase: metE (G7066_09745).
  L-Homocysteine <=> L-Methionine. S-Methyl-L-methionine + L-Homocysteine <=> 2 L-Methionine (R11063, EC 2.1.1.10). Catalysed by homocysteine S-methyltransferase: mmuM (G7066_07480).
  2-Phospho-D-glycerate <=> Phosphoenolpyruvate. 2-Phospho-D-glycerate <=> Phosphoenolpyruvate + H2O (R00658, EC 4.2.1.11). Catalysed by enolase 1/2/3: eno (G7066_10365).
  2-Phospho-D-glycerate <=> 3-Phospho-D-glycerate (R01518, EC 5.4.2.11). Catalysed by 2,3-bisphosphoglycerate-dependent phosphoglycerate mutase: G7066_12610.
  Ammonia <=> L-Glutamine. L-Glutamine + H2O <=> L-Glutamate + Ammonia (R00256, EC 3.5.1.2, 6.3.5.5). Catalysed by glutaminase: glsA (G7066_04465); carbamoyl-phosphate synthase small subunit: carA; phosphoribosylformylglycinamidine synthase subunit PurQ / glutaminase: purQ (G7066_03595).
  Links sn-Glycerol 3-phosphate and Glycerol. sn-Glycerol 3-phosphate + H2O <=> Glycerol + Orthophosphate (R00841, EC 3.1.3.21). Catalysed by glycerol-1-phosphatase: G7066_04245.
  ADP <=> ATP. ATP + NDP <=> ADP + Nucleoside triphosphate (R00331, EC 2.7.4.6). Catalysed by nucleoside-diphosphate kinase: ndk (G7066_07070).
  D-Ribulose 5-phosphate <=> D-Xylulose 5-phosphate (R01529, EC 5.1.3.1). Catalysed by ribulose-phosphate 3-epimerase: rpe (G7066_06265).
  2-Polyprenyl-6-methoxy-1,4-benzoquinone <=> 2-Polyprenyl-3-methyl-6-methoxy-1,4-benzoquinone. 2-Polyprenyl-6-methoxy-1,4-benzoquinone + S-Adenosyl-L-methionine <=> 2-Polyprenyl-3-methyl-6-methoxy-1,4-benzoquinone + S-Adenosyl-L-homocysteine (R08774). Catalysed by demethylmenaquinone methyltransferase / 2-methoxy-6-polyprenyl-1,4-benzoquinol methylase: ubiE.
  D-Fructose 6-phosphate <=> D-Fructose 1,6-bisphosphate. ATP + D-Fructose 6-phosphate <=> ADP + D-Fructose 1,6-bisphosphate (R00756, EC 2.7.1.11). Catalysed by ATP-dependent phosphofructokinase / diphosphate-dependent phosphofructokinase: G7066_03880.
  D-Fructose 1,6-bisphosphate <=> Glycerone phosphate + D-Glyceraldehyde 3-phosphate (R01068, EC 4.1.2.13). Catalysed by fructose-bisphosphate aldolase, class II: fbaA (G7066_12090).
  D-Glyceraldehyde 3-phosphate <=> 3-Phospho-D-glyceroyl phosphate. D-Glyceraldehyde 3-phosphate + Orthophosphate + NAD+ <=> 3-Phospho-D-glyceroyl phosphate + NADH + H+ (R01061, EC 1.2.1.12). Catalysed by glyceraldehyde 3-phosphate dehydrogenase (phosphorylating): gap (G7066_09990).
  D-Glyceraldehyde 3-phosphate + Sedoheptulose 7-phosphate <=> D-Erythrose 4-phosphate + D-Fructose 6-phosphate. Sedoheptulose 7-phosphate + D-Glyceraldehyde 3-phosphate <=> D-Erythrose 4-phosphate + D-Fructose 6-phosphate (R08575, EC 2.2.1.2). Catalysed by transaldolase: tal (G7066_06990).
  D-Fructose 6-phosphate <=> D-Fructose 1,6-bisphosphate. D-Fructose 1,6-bisphosphate + H2O <=> D-Fructose 6-phosphate + Orthophosphate (R00762, EC 3.1.3.11). Catalysed by fructose-1,6-bisphosphatase II: glpX (G7066_12085).
  D-Fructose 6-phosphate <=> D-Fructose 1,6-bisphosphate. Diphosphate + D-Fructose 6-phosphate <=> Orthophosphate + D-Fructose 1,6-bisphosphate (R00764, EC 2.7.1.90). Catalysed by ATP-dependent phosphofructokinase / diphosphate-dependent phosphofructokinase: G7066_03880.
  2-Oxoadipate <=> Glutaryl-CoA. 2-Oxoadipate + CoA + NAD+ <=> Glutaryl-CoA + CO2 + NADH + H+ (R01933, EC 1.2.1.-). Catalysed by dihydrolipoyl dehydrogenase: lpdA.
  Glutaryl-CoA <=> Crotonoyl-CoA. Glutaryl-CoA + Electron-transferring flavoprotein <=> Crotonoyl-CoA + Reduced electron-transferring flavoprotein + CO2 (R02488, EC 1.3.8.6). Catalysed by glutaryl-CoA dehydrogenase: G7066_11155, G7066_12200.
  Indole <=> L-Tryptophan. L-Serine + Indole <=> L-Tryptophan + H2O (R00674, EC 4.2.1.20). Catalysed by tryptophan synthase alpha chain: G7066_06315; tryptophan synthase beta chain: trpB.
  1D-myo-Inositol 3-phosphate <=> myo-Inositol. 1D-myo-Inositol 3-phosphate + H2O <=> myo-Inositol + Orthophosphate (R01187, EC 3.1.3.25). Catalysed by myo-inositol-1(or 4)-monophosphatase: G7066_10155.
  myo-Inositol <=> 2,4,6/3,5-Pentahydroxycyclohexanone. myo-Inositol + NAD+ <=> 2,4,6/3,5-Pentahydroxycyclohexanone + NADH + H+ (R01183, EC 1.1.1.18). Catalysed by myo-inositol 2-dehydrogenase / D-chiro-inositol 1-dehydrogenase: iolG (G7066_00750).
  Succinate <=> Fumarate. Quinone + Succinate <=> Hydroquinone + Fumarate (R02164, EC 1.3.5.1). Catalysed by succinate dehydrogenase flavoprotein subunit: G7066_14025; succinate dehydrogenase cytochrome b subunit: sdhC (G7066_14035); succinate dehydrogenase membrane anchor subunit: G7066_14030.
  IMP <=> 1-(5'-Phosphoribosyl)-5-formamido-4-imidazolecarboxamide. IMP + H2O <=> 1-(5'-Phosphoribosyl)-5-formamido-4-imidazolecarboxamide (R01127, EC 3.5.4.10). Catalysed by phosphoribosylaminoimidazolecarboxamide formyltransferase / IMP cyclohydrolase: purH (G7066_05370).
  Xanthosine 5'-phosphate <=> Xanthine. Xanthosine 5'-phosphate + Diphosphate <=> Xanthine + 5-Phospho-alpha-D-ribose 1-diphosphate (R02142, EC 2.4.2.8). Catalysed by hypoxanthine phosphoribosyltransferase: hpt (G7066_12345).
  Xanthosine 5'-phosphate <=> Xanthosine. Xanthosine 5'-phosphate + H2O <=> Xanthosine + Orthophosphate (R02719, EC 3.1.3.5). Catalysed by 5'-nucleotidase: G7066_02730.
  Xanthosine <=> Xanthine. Xanthosine + Orthophosphate <=> Xanthine + alpha-D-Ribose 1-phosphate (R02297, EC 2.4.2.1). Catalysed by purine-nucleoside phosphorylase: G7066_13850.
  Ethanol <=> Acetaldehyde. Ethanol + NAD+ <=> Acetaldehyde + NADH + H+ (R00754, EC 1.1.1.1). Catalysed by S-(hydroxymethyl)glutathione dehydrogenase / alcohol dehydrogenase: G7066_07535; alcohol dehydrogenase, propanol-preferring: adhP (G7066_05855).
  5-Phosphoribosylamine <=> 5-Phospho-alpha-D-ribose 1-diphosphate. 5-Phosphoribosylamine + Diphosphate + L-Glutamate <=> L-Glutamine + 5-Phospho-alpha-D-ribose 1-diphosphate + H2O (R01072, EC 2.4.2.14). Catalysed by amidophosphoribosyltransferase: purF (G7066_03685).
  L-Leucine <=> 4-Methyl-2-oxopentanoate. L-Leucine + 2-Oxoglutarate <=> 4-Methyl-2-oxopentanoate + L-Glutamate (R01090, EC 2.6.1.42). Catalysed by branched-chain amino acid aminotransferase: G7066_05830.
  Butanoyl-CoA <=> Crotonoyl-CoA. Butanoyl-CoA + FAD <=> FADH2 + Crotonoyl-CoA (R01175, EC 1.3.3.6). Catalysed by acyl-CoA oxidase: G7066_12555.
  5'-Phosphoribosyl-N-formylglycinamide <=> 2-(Formamido)-N1-(5'-phosphoribosyl)acetamidine. ATP + 5'-Phosphoribosyl-N-formylglycinamide + L-Glutamine + H2O <=> ADP + Orthophosphate + 2-(Formamido)-N1-(5'-phosphoribosyl)acetamidine + L-Glutamate (R04463, EC 6.3.5.3). Catalysed by phosphoribosylformylglycinamidine synthase subunit PurS: purS (G7066_03600); phosphoribosylformylglycinamidine synthase subunit PurQ / glutaminase: purQ; phosphoribosylformylglycinamidine synthase subunit PurL: purL (G7066_03580).
  2-(Formamido)-N1-(5'-phosphoribosyl)acetamidine <=> Aminoimidazole ribotide. ATP + 2-(Formamido)-N1-(5'-phosphoribosyl)acetamidine <=> ADP + Orthophosphate + Aminoimidazole ribotide (R04208, EC 6.3.3.1). Catalysed by phosphoribosylformylglycinamidine cyclo-ligase: G7066_03690.
  Aminoimidazole ribotide <=> 5-Carboxyamino-1-(5-phospho-D-ribosyl)imidazole. ATP + Aminoimidazole ribotide + HCO3- <=> ADP + Orthophosphate + 5-Carboxyamino-1-(5-phospho-D-ribosyl)imidazole (R07404, EC 6.3.4.18). Catalysed by 5-(carboxyamino)imidazole ribonucleotide synthase: G7066_13495.
  5-Carboxyamino-1-(5-phospho-D-ribosyl)imidazole <=> 1-(5-Phospho-D-ribosyl)-5-amino-4-imidazolecarboxylate (R07405, EC 5.4.99.18). Catalysed by 5-(carboxyamino)imidazole ribonucleotide mutase: purE (G7066_13485).
  1-(5'-Phosphoribosyl)-5-amino-4-(N-succinocarboxamide)-imidazole <=> 1-(5'-Phosphoribosyl)-5-amino-4-imidazolecarboxamide. 1-(5'-Phosphoribosyl)-5-amino-4-(N-succinocarboxamide)-imidazole <=> Fumarate + 1-(5'-Phosphoribosyl)-5-amino-4-imidazolecarboxamide (R04559, EC 4.3.2.2). Catalysed by adenylosuccinate lyase: purB (G7066_00420).
  1-(5'-Phosphoribosyl)-5-amino-4-imidazolecarboxamide <=> 1-(5'-Phosphoribosyl)-5-formamido-4-imidazolecarboxamide. 10-Formyltetrahydrofolate + 1-(5'-Phosphoribosyl)-5-amino-4-imidazolecarboxamide <=> Tetrahydrofolate + 1-(5'-Phosphoribosyl)-5-formamido-4-imidazolecarboxamide (R04560, EC 2.1.2.3). Catalysed by phosphoribosylaminoimidazolecarboxamide formyltransferase / IMP cyclohydrolase: purH.
  2-Octaprenyl-6-methoxy-1,4-benzoquinone <=> 2-Octaprenyl-3-methyl-6-methoxy-1,4-benzoquinone. 2-Octaprenyl-6-methoxy-1,4-benzoquinone + S-Adenosyl-L-methionine <=> 2-Octaprenyl-3-methyl-6-methoxy-1,4-benzoquinone + S-Adenosyl-L-homocysteine (R04990). Catalysed by demethylmenaquinone methyltransferase / 2-methoxy-6-polyprenyl-1,4-benzoquinol methylase: ubiE.
  UDP-glucose <=> alpha,alpha'-Trehalose 6-phosphate. UDP-glucose + alpha-D-Glucose 6-phosphate <=> UDP + alpha,alpha'-Trehalose 6-phosphate (R02737, EC 2.4.1.15). Catalysed by trehalose 6-phosphate synthase/phosphatase: G7066_11870.
  alpha,alpha'-Trehalose 6-phosphate <=> alpha,alpha-Trehalose. alpha,alpha'-Trehalose 6-phosphate + H2O <=> alpha,alpha-Trehalose + Orthophosphate (R02778, EC 3.1.3.12). Catalysed by trehalose 6-phosphate synthase/phosphatase: G7066_11870.
  (S)-3-Methyl-2-oxopentanoic acid + Enzyme N6-(lipoyl)lysine <=> [Dihydrolipoyllysine-residue (2-methylpropanoyl)transferase] S-(2-methylbutanoyl)dihydrolipoyllysine + CO2 (R04225, EC 1.2.4.4). Catalysed by 2-oxoisovalerate dehydrogenase E1 component subunit alpha: G7066_00440; 2-oxoisovalerate dehydrogenase E1 component subunit beta: G7066_01155.
  Enzyme N6-(dihydrolipoyl)lysine + NAD+ <=> Enzyme N6-(lipoyl)lysine + NADH + H+ (R07618, EC 1.8.1.4). Catalysed by dihydrolipoyl dehydrogenase: lpdA.

Name of this pathway: Biosynthesis of secondary metabolites - Leucobacter coleopterorum
KEGG pathway leb01110
Class: Pathway map

Related pathways
  Glycolysis / Gluconeogenesis; Citrate cycle (TCA cycle); Pentose phosphate pathway; Ascorbate and aldarate metabolism; Mycolic acid biosynthesis; Ubiquinone and other terpenoid-quinone biosynthesis; Arginine biosynthesis; Purine metabolism; Alanine, aspartate and glutamate metabolism; Glycine, serine and threonine metabolism; Monobactam biosynthesis; Cysteine and methionine metabolism; Valine, leucine and isoleucine degradation; Valine, leucine and isoleucine biosynthesis; Lysine biosynthesis; Penicillin and cephalosporin biosynthesis; Histidine metabolism; Tryptophan metabolism; Phenylalanine, tyrosine and tryptophan biosynthesis; Novobiocin biosynthesis; Cyanoamino acid metabolism; Starch and sucrose metabolism; Streptomycin biosynthesis; Glycerophospholipid metabolism; alpha-Linolenic acid metabolism; Glyoxylate and dicarboxylate metabolism; Butanoate metabolism; Riboflavin metabolism; Pantothenate and CoA biosynthesis; Porphyrin metabolism; Terpenoid backbone biosynthesis; Biosynthesis of siderophore group nonribosomal peptides
